Pathway: Naphthalene degradation - Serratia marcescens subsp. marcescens Db11
KEGG pathway smac00626
Organism: Serratia marcescens subsp. marcescens Db11 (Prokaryotes > Bacteria > Enterobacteria > Serratia)
Projected from a reference pathway through KEGG orthologs, so not all of it need apply to this organism.
Class: Metabolism > Xenobiotics biodegradation and metabolism

Reactions:
  1-Hydroxymethylnaphthalene => 1-Naphthaldehyde. 1-Hydroxymethylnaphthalene + NAD+ <=> 1-Naphthaldehyde + NADH + H+ (R06917, EC 1.1.1.1). Catalysed by S-(hydroxymethyl)glutathione dehydrogenase / alcohol dehydrogenase: SMDB11_0823; acetaldehyde dehydrogenase / alcohol dehydrogenase: adhE (SMDB11_1973); alcohol dehydrogenase, propanol-preferring: adhP (SMDB11_1664).
  (2-Naphthyl)methanol => 2-Naphthaldehyde. (2-Naphthyl)methanol + NAD+ <=> 2-Naphthaldehyde + NADH + H+ (R06927, EC 1.1.1.1). Catalysed by S-(hydroxymethyl)glutathione dehydrogenase / alcohol dehydrogenase: SMDB11_0823; acetaldehyde dehydrogenase / alcohol dehydrogenase: adhE; alcohol dehydrogenase, propanol-preferring: adhP.

Compounds on the reference map, across all species:
Catechol; Succinyl-CoA; 2,5-Dihydroxybenzoate; Salicylate; Naphthalene; (2-Naphthyl)methanol; 2,3-Dihydroxytoluene; Naphthalene-1,2-diol; 1-Hydroxy-2-naphthoate; cis-1,2-Dihydronaphthalene-1,2-diol; Salicylaldehyde; trans-o-Hydroxybenzylidenepyruvate; 2-Hydroxychromene-2-carboxylate; 4-Methylcatechol; 1-Methylnaphthalene; cis-1,2-Dihydroxy-1,2-dihydro-8-methylnaphthalene; 1,2-Dihydroxy-8-methylnaphthalene; 2-Hydroxy-8-methylchromene-2-carboxylate; 2-Hydroxy-3-methylbenzalpyruvate; 3-Methylsalicylaldehyde; 3-Methylsalicylate; 1-Hydroxymethylnaphthalene; 1-Naphthaldehyde; 1-Naphthoic acid; cis-1,2-Dihydroxy-1,2-dihydro-8-carboxynaphthalene; 1,2-Dihydroxy-8-carboxynaphthalene; 2-Carboxy-2-hydroxy-8-carboxychromene; 2-Hydroxy-3-carboxybenzalpyruvate; 3-Formylsalicylic acid; 2-Hydroxyisophthalic acid; 2-Methylnaphthalene; 2-Naphthaldehyde; 4-Formylsalicylic acid; 2-Naphthoic acid; cis-1,2-Dihydroxy-1,2-dihydro-7-methylnaphthalene; 4-Methylsalicylate; cis-1,2-Dihydroxy-1,2-dihydro-7-hydroxymethylnaphthalene; 1,2-Dihydroxy-7-hydroxymethylnaphthalene; 2-Hydroxy-7-hydroxymethylchromene-2-carboxylate; 2-Hydroxy-4-hydroxymethylbenzalpyruvate; 4-Hydroxymethylsalicylaldehyde; 4-Hydroxymethylsalicylate; 4-Hydroxymethylcatechol; 5,6,7,8-Tetrahydro-2-naphthoic acid; cis-2-Carboxycyclohexyl-acetic acid; Decahydro-2-naphthoic acid; Tetralin; 2-Naphtylmethylsuccinic acid; Naphthyl-2-methyl-succinyl-CoA; Naphthyl-2-methylene-succinyl-CoA; Naphthyl-2-hydroxymethyl-succinyl CoA; Naphthyl-2-oxomethyl-succinyl-CoA; 2-Naphthoyl-CoA; 1,6-Naphthalenedisulfonic acid; 2,6-Naphthalenedisulfonic acid; 1,2-Dihydroxynaphthalene-6-sulfonate; (Z)-4-(2-Hydroxy-5-sulfonatophenyl)-2-oxo-3-butenoate; 5-Sulfosalicylate; 1-Naphthalenesulfonic acid; 2-Naphthalenesulfonic acid

Related pathways:
  Tyrosine metabolism; Benzoate degradation
